One subsystem of Francisella_tularensis_subsp._novicida_U112_SEED_model (yw595/SEED), a genome-scale metabolic model of Francisella tularensis subsp. novicida U112: 8 reactions and 3 genes.

1. Palmitate:CoA ligase (AMP-forming), EC 6.2.1.3
   ATP + CoA + H+ + Palmitate -> PPi + AMP + Palmitoyl-CoA  (cytosol)
   Genes: (peg.1255) or (peg.1409)

2. myristoyl-CoA:acetylCoA C-myristoyltransferase, EC 2.3.1.16
   Acetyl-CoA + Myristoyl-CoA <-> CoA + 3-Oxopalmitoyl-CoA  (cytosol)
   Genes: peg.1412

3. Hexanoyl-CoA:acetyl-CoA C-acyltransferase, EC 2.3.1.16
   Acetyl-CoA + Hexanoyl-CoA <-> CoA + 3-Oxooctanoyl-CoA  (cytosol)
   Genes: peg.1412

4. Acetyl-CoA:acetyl-CoA C-acetyltransferase, EC 2.3.1.9
   Acetyl-CoA + Butyryl-CoA <-> CoA + 3-Oxohexanoyl-CoA  (cytosol)
   Genes: peg.1412

5. Decanoyl-CoA:acetyl-CoA C-acyltransferase, EC 2.3.1.16
   Acetyl-CoA + Decanoyl-CoA <-> CoA + 3-Oxododecanoyl-CoA  (cytosol)
   Genes: peg.1412

6. Lauroyl-CoA:acetyl-CoA C-acyltransferase, EC 2.3.1.16
   Acetyl-CoA + Lauroyl-CoA <-> CoA + 3-Oxotetradecanoyl-CoA  (cytosol)
   Genes: peg.1412

7. Acetyl-CoA:acetyl-CoA C-acetyltransferase, EC 2.3.1.9
   2 Acetyl-CoA <-> CoA + Acetoacetyl-CoA  (cytosol)
   Genes: peg.1412

8. Octanoyl-CoA:acetyl-CoA C-acyltransferase, EC 2.3.1.16
   Acetyl-CoA + Octanoyl-CoA <-> CoA + 3-Oxodecanoyl-CoA  (cytosol)
   Genes: peg.1412

Genes: peg.1255, peg.1409, peg.1412

Subsystem: n-Phenylalkanoic acid degradation